Transport in an organism or community that the file does not name
Subsystem of W290_S156.asm1 (Gibbons-Lab/2023_cdiff_venturelli), a genome-scale metabolic model of an organism or community that the file does not name. It holds 132 reactions and 170 genes.
The model file names no subsystems; reactions are grouped by the subsystem or pathway that their identifiers have in BiGG, VMH, KEGG or MetaCyc, so a group may be only a fragment of its pathway.

- 2 Hydroxymethyl phenol [extracellular space] + H+ [extracellular space] ⇌ 2 Hydroxymethyl phenol [cytosol] + H+ [cytosol]. 2  hydroxymethyl phenol transport inout via proton symport, no gene assigned.
- 2-Phosphoglycolate [extracellular space] + H+ [extracellular space] ⇌ 2-Phosphoglycolate [cytosol] + H+ [cytosol]. 2 Phosphoglycolate transport inout via proton symport, no gene assigned.
- N-Acetyl-D-glucosamine [extracellular space] + Phosphoenolpyruvate [cytosol] → N-Acetyl-D-glucosamine 6-phosphate [cytosol] + Pyruvate [cytosol]. N-Acetyl-D-glucosamine transport via PEP:Pyr PTS, encoded by W290_S156_k141_150_72.
- Ala-Gln [extracellular space] + ATP [cytosol] + H2O [cytosol] → ADP [cytosol] + Ala-Gln [cytosol] + H+ [cytosol] + Phosphate [cytosol]. Dipeptide transport via ABC system ala-gln, encoded by W290_S156_k141_133_191.
- L-alanylglycine [extracellular space] + ATP [cytosol] + H2O [cytosol] → ADP [cytosol] + L-alanylglycine [cytosol] + H+ [cytosol] + Phosphate [cytosol]. Dipeptide transport via ABC system ala-gly, encoded by W290_S156_k141_133_191.
- Ala-His [extracellular space] + ATP [cytosol] + H2O [cytosol] → ADP [cytosol] + Ala-His [cytosol] + H+ [cytosol] + Phosphate [cytosol]. Dipeptide transport via ABC system ala-his, encoded by W290_S156_k141_133_191.
- Ala-Leu [extracellular space] + ATP [cytosol] + H2O [cytosol] → ADP [cytosol] + Ala-Leu [cytosol] + H+ [cytosol] + Phosphate [cytosol]. Dipeptide transport via ABC system ala-leu, encoded by W290_S156_k141_133_191.
- Ala-L-Thr-L [extracellular space] + ATP [cytosol] + H2O [cytosol] → ADP [cytosol] + Ala-L-Thr-L [cytosol] + H+ [cytosol] + Phosphate [cytosol]. Dipeptide transport via ABC system ala-thr, encoded by W290_S156_k141_133_191.
- L-Alanine [extracellular space] + ATP [cytosol] + H2O [cytosol] → ADP [cytosol] + L-Alanine [cytosol] + H+ [cytosol] + Phosphate [cytosol]. L-alanine transport via ABC system, encoded by W290_S156_k141_122_46 or W290_S156_k141_122_47 or W290_S156_k141_133_97 or W290_S156_k141_78_95 or W290_S156_k141_78_96.
- Arbutin [extracellular space] + Phosphoenolpyruvate [cytosol] → Arbutin 6-phosphate [cytosol] + Pyruvate [cytosol]. Arbutin transport via PEPPyr PTS, encoded by W290_S156_k141_104_32 or W290_S156_k141_150_72.
- L-Arabinose [extracellular space] + ATP [cytosol] + H2O [cytosol] → ADP [cytosol] + L-Arabinose [cytosol] + H+ [cytosol] + Phosphate [cytosol]. L-arabinose transport via ABC system (EC 3.6.3.17), encoded by W290_S156_k141_94_32.
- L-Arabinose [extracellular space] + H+ [extracellular space] → L-Arabinose [cytosol] + H+ [cytosol]. L-arabinose transport via proton symport, encoded by W290_S156_k141_94_33.
- L-Ascorbate [extracellular space] + Phosphoenolpyruvate [cytosol] → L-ascorbate-6-phosphate [cytosol] + Pyruvate [cytosol]. L-ascorbate transport via PEP:Pyr PTS, encoded by W290_S156_k141_94_36.
- L-Aspartate [extracellular space] + ATP [cytosol] + H2O [cytosol] → ADP [cytosol] + L-Aspartate [cytosol] + H+ [cytosol] + Phosphate [cytosol]. L-aspartate transport via ABC system (EC 3.6.3.21), encoded by W290_S156_k141_122_46 or W290_S156_k141_122_47 or W290_S156_k141_133_97 or W290_S156_k141_78_94 or W290_S156_k141_78_95 or W290_S156_k141_78_96.
- L-Aspartate [extracellular space] + H+ [extracellular space] → L-Aspartate [cytosol] + H+ [cytosol]. L aspartate reversible transport via proton symport, encoded by W290_S156_k141_133_96.
- ATP [cytosol] + Choline [extracellular space] + H2O [cytosol] → ADP [cytosol] + Choline [cytosol] + H+ [cytosol] + Phosphate [cytosol]. Choline transport via ABC system, encoded by W290_S156_k141_102_193 or W290_S156_k141_103_4 or W290_S156_k141_84_15 or (W290_S156_k141_105_39 and W290_S156_k141_99_57 and W290_S156_k141_99_58).
- ATP [cytosol] + Choline sulfate [extracellular space] + H2O [cytosol] → ADP [cytosol] + Choline sulfate [cytosol] + H+ [cytosol] + Phosphate [cytosol]. Choline sulfate transport in via ABC system, encoded by W290_S156_k141_103_4 or W290_S156_k141_84_15.
- ATP [cytosol] + L-Carnitine [extracellular space] + H2O [cytosol] → ADP [cytosol] + L-Carnitine [cytosol] + H+ [cytosol] + Phosphate [cytosol]. L-carnitine transport via ABC system, encoded by W290_S156_k141_103_4 or W290_S156_k141_84_15.
- Cytosine [extracellular space] + H+ [extracellular space] → Cytosine [cytosol] + H+ [cytosol]. Cytosine transport in via proton symport, encoded by W290_S156_k141_104_49 or W290_S156_k141_141_3.
- ATP [cytosol] + L-Cysteine [extracellular space] + H2O [cytosol] → ADP [cytosol] + L-Cysteine [cytosol] + H+ [cytosol] + Phosphate [cytosol]. L-cysteine transport via ABC system (EC 3.6.3.21), encoded by W290_S156_k141_122_46 or W290_S156_k141_122_47 or W290_S156_k141_133_97 or W290_S156_k141_78_95 or W290_S156_k141_78_96 or (W290_S156_k141_133_99 and W290_S156_k141_78_7).
- Chloride [extracellular space] ⇌ Chloride [cytosol]. Major Facilitator(MFS) TCDB:2.A.1.14.6, no gene assigned.
- ATP [cytosol] + Copper [extracellular space] + H2O [cytosol] → ADP [cytosol] + Copper [cytosol] + H+ [cytosol] + Phosphate [cytosol]. Copper transport via ABC system (EC 3.6.3.4), encoded by W290_S156_k141_133_33.
- Dodecanoate (n-C12:0) [periplasm] + H+ [periplasm] → Dodecanoate (n-C12:0) [cytosol] + H+ [cytosol]. Dodecanoate transport via proton symport, no gene assigned.
- Ala L asp L [extracellular space] + ATP [cytosol] + H2O [cytosol] → ADP [cytosol] + Ala L asp L [cytosol] + H+ [cytosol] + Phosphate [cytosol]. Dipeptide transport via ABC system  ala asp, encoded by W290_S156_k141_133_191 or (W290_S156_k141_94_158 and W290_S156_k141_94_160).
- ATP [cytosol] + Gly glu L [extracellular space] + H2O [cytosol] → ADP [cytosol] + Gly glu L [cytosol] + H+ [cytosol] + Phosphate [cytosol]. Dipeptide transport via ABC system  gly glu, encoded by W290_S156_k141_133_191 or (W290_S156_k141_94_158 and W290_S156_k141_94_160).
- ATP [cytosol] + H2O [cytosol] + Met L ala L C8H16N2O3S [extracellular space] → ADP [cytosol] + H+ [cytosol] + Met L ala L C8H16N2O3S [cytosol] + Phosphate [cytosol]. Dipeptide transport via ABC system  met ala, encoded by W290_S156_k141_133_191 or (W290_S156_k141_94_158 and W290_S156_k141_94_160).
- ATP [cytosol] + Gly asp L [extracellular space] + H2O [cytosol] → ADP [cytosol] + Gly asp L [cytosol] + H+ [cytosol] + Phosphate [cytosol]. Dipeptide transport via ABC system  gly asp, encoded by W290_S156_k141_133_191 or (W290_S156_k141_94_158 and W290_S156_k141_94_160).
- ATP [cytosol] + Gly pro L C7H12N2O3 [extracellular space] + H2O [cytosol] → ADP [cytosol] + Gly pro L C7H12N2O3 [cytosol] + H+ [cytosol] + Phosphate [cytosol]. Dipeptide transport via ABC system  gly pro L, encoded by W290_S156_k141_133_191 or (W290_S156_k141_94_158 and W290_S156_k141_94_160).
- ATP [cytosol] + Cys Gly [extracellular space] + H2O [cytosol] → ADP [cytosol] + Cys Gly [cytosol] + H+ [cytosol] + Phosphate [cytosol]. Dipeptide transport via ABC system  cgly, encoded by W290_S156_k141_133_191 or (W290_S156_k141_94_158 and W290_S156_k141_94_160).
- Ala L glu L [extracellular space] + ATP [cytosol] + H2O [cytosol] → ADP [cytosol] + Ala L glu L [cytosol] + H+ [cytosol] + Phosphate [cytosol]. Dipeptide transport via ABC system  ala glu, encoded by W290_S156_k141_133_191 or (W290_S156_k141_94_158 and W290_S156_k141_94_160).
- ATP [cytosol] + Gly asn L [extracellular space] + H2O [cytosol] → ADP [cytosol] + Gly asn L [cytosol] + H+ [cytosol] + Phosphate [cytosol]. Dipeptide transport via ABC system  gly asn, encoded by W290_S156_k141_133_191 or (W290_S156_k141_94_158 and W290_S156_k141_94_160).
- Deoxyribose [extracellular space] + H+ [extracellular space] → Deoxyribose [cytosol] + H+ [cytosol]. Deoxyribose transport in via proton symporter, no gene assigned.
- 5'-deoxyribose [cytosol] → 5'-deoxyribose [extracellular space]. 5-Deoxy-D-ribose transport by diffusion, no gene assigned.
- 5-Methylthio-5-deoxy-D-ribulose 1-phosphate [cytosol] → 5-Methylthio-5-deoxy-D-ribulose 1-phosphate [extracellular space]. S-methyl-5-thio-D-ribose 1-phosphate transport via diffusion, no gene assigned.
- 1-deoxy-D-xylulose [extracellular space] ⇌ 1-deoxy-D-xylulose [periplasm]. 1-deoxy-d-xyluose transport, no gene assigned.
- ATP [cytosol] + Fe2+ [extracellular space] + H2O [cytosol] → ADP [cytosol] + Fe2+ [cytosol] + H+ [cytosol] + Phosphate [cytosol]. Iron (II) transport via ABC system, encoded by W290_S156_k141_134_11 or W290_S156_k141_134_12 or W290_S156_k141_134_13 or W290_S156_k141_134_14 or W290_S156_k141_150_188.
- ATP [cytosol] + Iron (Fe3+) [extracellular space] + H2O [cytosol] → ADP [cytosol] + Iron (Fe3+) [cytosol] + H+ [cytosol] + Phosphate [cytosol]. Iron (III) transport via ABC system (EC 3.6.3.30), encoded by W290_S156_k141_150_187 or (W290_S156_k141_75_115 and W290_S156_k141_75_118).
- D-Fructose [extracellular space] + Phosphoenolpyruvate [cytosol] → D-Fructose 1-phosphate [cytosol] + Pyruvate [cytosol]. D-fructose transport via PEP:Pyr PTS, encoded by W290_S156_k141_150_53 or W290_S156_k141_150_55 or (W290_S156_k141_100_40 and W290_S156_k141_100_41) or (W290_S156_k141_102_183 and W290_S156_k141_102_184) or (W290_S156_k141_102_100 and W290_S156_k141_102_101 and W290_S156_k141_102_99) or (W290_S156_k141_102_185 and W290_S156_k141_102_186 and W290_S156_k141_102_187 and W290_S156_k141_102_188) or (W290_S156_k141_103_114 and W290_S156_k141_103_115 and W290_S156_k141_103_116 and W290_S156_k141_103_117) or (W290_S156_k141_105_102 and W290_S156_k141_105_103 and W290_S156_k141_105_104 and W290_S156_k141_105_105) or (W290_S156_k141_126_152 and W290_S156_k141_126_153 and W290_S156_k141_126_154 and W290_S156_k141_126_156).
- Fumarate [extracellular space] + H+ [extracellular space] → Fumarate [cytosol] + H+ [cytosol]. Fumarate reversible transport via symport, encoded by W290_S156_k141_133_96.
- ATP [cytosol] + Galactomannan(n=4 repeat units mannose, alpha-1,4 man) [extracellular space] + H2O [cytosol] → ADP [cytosol] + Galactomannan(n=4 repeat units mannose, alpha-1,4 man) [cytosol] + H+ [cytosol] + Phosphate [cytosol]. Galactomannan transport via ABC system, encoded by W290_S156_k141_94_156 and W290_S156_k141_94_157.
- ATP [cytosol] + Galactomannan(n=6 repeat units mannose, alpha-1,4 man) [extracellular space] + H2O [cytosol] → ADP [cytosol] + Galactomannan(n=6 repeat units mannose, alpha-1,4 man) [cytosol] + H+ [cytosol] + Phosphate [cytosol]. Galactomannan transport via ABC system, encoded by W290_S156_k141_94_156 and W290_S156_k141_94_157.
- Galactitol [extracellular space] + Phosphoenolpyruvate [cytosol] → Galactitol 1-phosphate [cytosol] + Pyruvate [cytosol]. Galactitol transport via PEP:Pyr PTS, encoded by (W290_S156_k141_108_17 and W290_S156_k141_108_18 and W290_S156_k141_108_19) or (W290_S156_k141_126_147 and W290_S156_k141_133_208 and W290_S156_k141_133_210) or (W290_S156_k141_153_197 and W290_S156_k141_153_198 and W290_S156_k141_153_199).
- D-Glucosamine [extracellular space] + Phosphoenolpyruvate [cytosol] → D-Glucosamine 6-phosphate [cytosol] + Pyruvate [cytosol]. D-glucosamine transport via PEP:Pyr PTS, encoded by W290_S156_k141_103_91 or W290_S156_k141_150_91 or W290_S156_k141_78_159.
- ATP [cytosol] + Glucomannan (n=4 repeat units, glc beta-1,4 man) [extracellular space] + H2O [cytosol] → ADP [cytosol] + Glucomannan (n=4 repeat units, glc beta-1,4 man) [cytosol] + H+ [cytosol] + Phosphate [cytosol]. Glucomannan transport via ABC system, encoded by W290_S156_k141_94_156 and W290_S156_k141_94_157.
- ATP [cytosol] + Glucomannan (n=6 repeat units, glc beta-1,4 man) [extracellular space] + H2O [cytosol] → ADP [cytosol] + Glucomannan (n=6 repeat units, glc beta-1,4 man) [cytosol] + H+ [cytosol] + Phosphate [cytosol]. Glucomannan transport via ABC system, encoded by W290_S156_k141_94_156 and W290_S156_k141_94_157.
- D-Gluconate [extracellular space] + H+ [extracellular space] → D-Gluconate [cytosol] + H+ [cytosol]. D-gluconate transport via proton symport, reversible, encoded by W290_S156_k141_122_89 or W290_S156_k141_150_312.
- ATP [cytosol] + D-Glucose [extracellular space] + H2O [cytosol] → ADP [cytosol] + D-Glucose [cytosol] + H+ [cytosol] + Phosphate [cytosol]. D-glucose transport via ABC system (EC 3.6.3.17), encoded by W290_S156_k141_94_32.
- D-Glucose [extracellular space] + Phosphoenolpyruvate [cytosol] → D-Glucose 6-phosphate [cytosol] + Pyruvate [cytosol]. D-glucose transport via PEP:Pyr PTS, encoded by W290_S156_k141_103_40 or W290_S156_k141_150_168 or W290_S156_k141_150_60 or W290_S156_k141_150_62 or W290_S156_k141_150_91 or (W290_S156_k141_150_156 and W290_S156_k141_150_159).
- ATP [cytosol] + L-Glutamine [extracellular space] + H2O [cytosol] → ADP [cytosol] + L-Glutamine [cytosol] + H+ [cytosol] + Phosphate [cytosol]. L-glutamine transport via ABC system (EC 3.6.3.21), encoded by W290_S156_k141_105_191 or W290_S156_k141_122_46 or W290_S156_k141_122_47 or W290_S156_k141_133_97 or W290_S156_k141_133_99 or W290_S156_k141_78_95 or W290_S156_k141_78_96 or W290_S156_k141_84_15.
- ATP [cytosol] + L-Glutamate [extracellular space] + H2O [cytosol] → ADP [cytosol] + L-Glutamate [cytosol] + H+ [cytosol] + Phosphate [cytosol]. L-glutamate transport via ABC system (EC 3.6.3.21), encoded by W290_S156_k141_122_46 or W290_S156_k141_122_47 or W290_S156_k141_133_97 or W290_S156_k141_78_94 or W290_S156_k141_78_95 or W290_S156_k141_78_96 or W290_S156_k141_84_15.
- L-Glutamate [extracellular space] + H+ [extracellular space] → L-Glutamate [cytosol] + H+ [cytosol]. L glutamate transport via proton symport  reversible, encoded by W290_S156_k141_133_96.
- L-Glutamate [extracellular space] + Sodium [extracellular space] → L-Glutamate [cytosol] + Sodium [cytosol]. Na+/glutamate symport, encoded by W290_S156_k141_122_78 or W290_S156_k141_133_96 or W290_S156_k141_94_25.
- ATP [cytosol] + Glycine betaine [extracellular space] + H2O [cytosol] → ADP [cytosol] + Glycine betaine [cytosol] + H+ [cytosol] + Phosphate [cytosol]. Glycine betaine transport via ABC system, encoded by W290_S156_k141_102_193 or W290_S156_k141_10_1 or W290_S156_k141_84_15 or (W290_S156_k141_105_39 and W290_S156_k141_99_57 and W290_S156_k141_99_58).
- ATP [cytosol] + Gly-Cys [extracellular space] + H2O [cytosol] → ADP [cytosol] + Gly-Cys [cytosol] + Phosphate [cytosol]. Gly-Cys ABC transporters, encoded by W290_S156_k141_133_191.
- ATP [cytosol] + Gly-Gln [extracellular space] + H2O [cytosol] → ADP [cytosol] + Gly-Gln [cytosol] + H+ [cytosol] + Phosphate [cytosol]. Dipeptide transport via ABC system gly-gln, encoded by W290_S156_k141_133_191.
- ATP [cytosol] + Glycine-glycine-glutamine tripeptide [extracellular space] + H2O [cytosol] → ADP [cytosol] + Glycine-glycine-glutamine tripeptide [cytosol] + H+ [cytosol] + Phosphate [cytosol]. Tripeptide transport, encoded by W290_S156_k141_133_191.
- ATP [cytosol] + Gly-Leu [extracellular space] + H2O [cytosol] → ADP [cytosol] + Gly-Leu [cytosol] + Phosphate [cytosol]. Gly-Leu ABC transporters, encoded by W290_S156_k141_133_191.
- ATP [cytosol] + Gly-Met [extracellular space] + H2O [cytosol] → ADP [cytosol] + Gly-Met [cytosol] + H+ [cytosol] + Phosphate [cytosol]. Dipeptide transport via ABC system gly-met, encoded by W290_S156_k141_133_191.
- ATP [cytosol] + Gly-Phe [extracellular space] + H2O [cytosol] → ADP [cytosol] + Gly-Phe [cytosol] + Phosphate [cytosol]. Gly-Phe ABC transporters, encoded by W290_S156_k141_133_191.
- ATP [cytosol] + Gly-Tyr [extracellular space] + H2O [cytosol] → ADP [cytosol] + Gly-Tyr [cytosol] + Phosphate [cytosol]. Gly-Try ABC transporters, encoded by W290_S156_k141_133_191.
- ATP [cytosol] + Glycine [periplasm] + H2O [cytosol] → ADP [cytosol] + Glycine [cytosol] + H+ [cytosol] + Phosphate [cytosol]. Glycine transport via ABC system, encoded by W290_S156_k141_78_7.
- ATP [cytosol] + Reduced glutathione [extracellular space] + H2O [cytosol] → ADP [cytosol] + Reduced glutathione [cytosol] + H+ [cytosol] + Phosphate [cytosol]. Glutathione transport, encoded by W290_S156_k141_77_99 or W290_S156_k141_78_7 or (W290_S156_k141_77_99 and W290_S156_k141_94_159).
- Hydrogen sulfide [cytosol] ⇌ Hydrogen sulfide [extracellular space]. H2s transport (diffusion), spontaneous (no gene).
- Hydrogen [cytosol] ⇌ Hydrogen [extracellular space]. Hydrogen transport, no gene assigned.
- H+ [periplasm] + Hexadecanoate (n-C16:0) [periplasm] → H+ [cytosol] + Hexadecanoate (n-C16:0) [cytosol]. Hexadecanoate transport via proton symport, no gene assigned.
- ATP [cytosol] + H2O [cytosol] + L-Histidine [extracellular space] → ADP [cytosol] + H+ [cytosol] + L-Histidine [cytosol] + Phosphate [cytosol]. L-histidine transport via ABC system (EC 3.6.3.21), encoded by W290_S156_k141_122_46 or W290_S156_k141_122_47 or W290_S156_k141_133_97 or W290_S156_k141_78_95 or W290_S156_k141_78_96.
- H+ [extracellular space] + Hydroquinone [extracellular space] ⇌ H+ [cytosol] + Hydroquinone [cytosol]. Hydroquinone transport inout via proton symport, no gene assigned.
- ATP [cytosol] + H2O [cytosol] + L-Isoleucine [extracellular space] → ADP [cytosol] + H+ [cytosol] + L-Isoleucine [cytosol] + Phosphate [cytosol]. L-isoleucine transport via ABC system, encoded by W290_S156_k141_122_46 or W290_S156_k141_122_47 or W290_S156_k141_133_97 or W290_S156_k141_78_95 or W290_S156_k141_78_96.
- H+ [extracellular space] + L-Isoleucine [extracellular space] → H+ [cytosol] + L-Isoleucine [cytosol]. L isoleucine reversible transport via proton symport, encoded by W290_S156_k141_107_30.
- ATP [cytosol] + H2O [cytosol] + Potassium [extracellular space] → ADP [cytosol] + H+ [cytosol] + Potassium [cytosol] + Phosphate [cytosol]. Potassium ABC transporter (EC 3.6.3.10, 3.6.3.12), encoded by W290_S156_k141_134_71 and W290_S156_k141_134_72 and W290_S156_k141_134_73.
- Potassium [extracellular space] ⇌ Potassium [cytosol]. Potassium transport via uniport (facilitated diffusion), encoded by W290_S156_k141_133_65 or W290_S156_k141_78_40.
- L-Cysteate [extracellular space] + ATP [cytosol] + H2O [cytosol] → L-Cysteate [cytosol] + ADP [cytosol] + H+ [cytosol] + Phosphate [cytosol]. Cysteate transport via ABC system, encoded by W290_S156_k141_73_18.
- ATP [cytosol] + H2O [cytosol] + L-Leucine [extracellular space] → ADP [cytosol] + H+ [cytosol] + L-Leucine [cytosol] + Phosphate [cytosol]. L-leucine transport via ABC system, encoded by W290_S156_k141_122_46 or W290_S156_k141_122_47 or W290_S156_k141_133_97 or W290_S156_k141_78_95 or W290_S156_k141_78_96.
- L-Leucine [periplasm] + Sodium [periplasm] ⇌ L-Leucine [cytosol] + Sodium [cytosol]. L-leucine transport in via sodium symport, encoded by W290_S156_k141_107_31.
- H+ [extracellular space] + L-Leucine [extracellular space] → H+ [cytosol] + L-Leucine [cytosol]. L leucine reversible transport via proton symport, encoded by W290_S156_k141_107_30.
- H+ [extracellular space] + Lipoate [extracellular space] → H+ [cytosol] + Lipoate [cytosol]. Lipoate transport via proton symport, encoded by W290_S156_k141_134_7.
- ATP [cytosol] + H2O [cytosol] + Lysine-glutamine-glycine tripeptide [extracellular space] → ADP [cytosol] + H+ [cytosol] + Lysine-glutamine-glycine tripeptide [cytosol] + Phosphate [cytosol]. Tripeptide transport, encoded by W290_S156_k141_133_191.
- ATP [cytosol] + H2O [cytosol] + Maltohexaose [extracellular space] → ADP [cytosol] + H+ [cytosol] + Maltohexaose [cytosol] + Phosphate [cytosol]. Maltohexaose transport via ABC system, encoded by W290_S156_k141_153_63.
- ATP [cytosol] + H2O [cytosol] + Maltotriose [extracellular space] → ADP [cytosol] + H+ [cytosol] + Maltotriose [cytosol] + Phosphate [cytosol]. Maltotriose transport via ABC system (EC 3.6.3), encoded by W290_S156_k141_153_63.
- ATP [cytosol] + H2O [cytosol] + Maltose [extracellular space] → ADP [cytosol] + H+ [cytosol] + Maltose [cytosol] + Phosphate [cytosol]. Maltose transport via ABC system (EC 3.6.3.19), encoded by W290_S156_k141_153_63 or W290_S156_k141_94_32.
- Maltose [extracellular space] + Phosphoenolpyruvate [cytosol] → Maltose 6'-phosphate [cytosol] + Pyruvate [cytosol]. Maltose transport via PEP:Pyr PTS, encoded by W290_S156_k141_150_156 and W290_S156_k141_150_159.
- H+ [extracellular space] + L-Malate [extracellular space] → H+ [cytosol] + L-Malate [cytosol]. L malate reversible transport via proton symport, encoded by W290_S156_k141_133_96.
- D-Mannose [extracellular space] + Phosphoenolpyruvate [cytosol] → D-Mannose 6-phosphate [cytosol] + Pyruvate [cytosol]. D-mannose transport via PEP:Pyr PTS, encoded by W290_S156_k141_150_55 or (W290_S156_k141_102_183 and W290_S156_k141_102_184) or (W290_S156_k141_150_170 and W290_S156_k141_150_171 and W290_S156_k141_150_172) or (W290_S156_k141_94_50 and W290_S156_k141_94_51 and W290_S156_k141_94_52) or (W290_S156_k141_102_185 and W290_S156_k141_102_186 and W290_S156_k141_102_187 and W290_S156_k141_102_188) or (W290_S156_k141_103_114 and W290_S156_k141_103_115 and W290_S156_k141_103_116 and W290_S156_k141_103_117) or (W290_S156_k141_105_102 and W290_S156_k141_105_103 and W290_S156_k141_105_104 and W290_S156_k141_105_105) or (W290_S156_k141_126_152 and W290_S156_k141_126_153 and W290_S156_k141_126_154 and W290_S156_k141_126_156).
- ATP [cytosol] + H2O [cytosol] + D-Methionine [extracellular space] → ADP [cytosol] + H+ [cytosol] + D-Methionine [cytosol] + Phosphate [cytosol]. D-methionine transport via ABC system, encoded by W290_S156_k141_103_100 or W290_S156_k141_84_15 or (W290_S156_k141_133_100 and W290_S156_k141_133_99) or (W290_S156_k141_134_8 and W290_S156_k141_73_10 and W290_S156_k141_73_11 and W290_S156_k141_73_9).
- ATP [cytosol] + H2O [cytosol] + L methionine R oxide [extracellular space] → ADP [cytosol] + H+ [cytosol] + L methionine R oxide [cytosol] + Phosphate [cytosol]. L methionine R oxide transport via ABC system, encoded by W290_S156_k141_84_15 or (W290_S156_k141_133_100 and W290_S156_k141_133_99).
- ATP [cytosol] + H2O [cytosol] + L Methionine S oxide [extracellular space] → ADP [cytosol] + H+ [cytosol] + L Methionine S oxide [cytosol] + Phosphate [cytosol]. L methionine S oxide transport via ABC system, encoded by W290_S156_k141_84_15 or (W290_S156_k141_133_100 and W290_S156_k141_133_99).
- ATP [cytosol] + H2O [cytosol] + L-Methionine [extracellular space] → ADP [cytosol] + H+ [cytosol] + L-Methionine [cytosol] + Phosphate [cytosol]. L-methionine transport via ABC system, encoded by W290_S156_k141_122_46 or W290_S156_k141_122_47 or W290_S156_k141_133_97 or W290_S156_k141_78_95 or W290_S156_k141_78_96 or W290_S156_k141_84_15 or (W290_S156_k141_133_100 and W290_S156_k141_133_99).
- Magnesium [cytosol] ⇌ Magnesium [extracellular space]. Magnesium transport in/out via permease (no H+), encoded by W290_S156_k141_105_96 or W290_S156_k141_118_227 or W290_S156_k141_133_43 or W290_S156_k141_150_293 or W290_S156_k141_153_85 or W290_S156_k141_75_108 or W290_S156_k141_99_56.
- D-Mannitol [extracellular space] + Phosphoenolpyruvate [cytosol] → D-Mannitol 1-phosphate [cytosol] + Pyruvate [cytosol]. Mannitol transport via PEP:Pyr PTS, encoded by W290_S156_k141_153_191 or (W290_S156_k141_153_190 and W290_S156_k141_153_192).
- ATP [cytosol] + H2O [cytosol] + Manganese [extracellular space] → ADP [cytosol] + H+ [cytosol] + Manganese [cytosol] + Phosphate [cytosol]. Manganese transport via ABC system (EC 3.6.3.35), encoded by W290_S156_k141_105_17.
- ATP [cytosol] + H2O [cytosol] + Molybdate [extracellular space] → ADP [cytosol] + H+ [cytosol] + Molybdate [cytosol] + Phosphate [cytosol]. Molybdate transport via ABC system (EC 3.6.3.29), encoded by (W290_S156_k141_11_4 and W290_S156_k141_11_6) or (W290_S156_k141_11_5 and W290_S156_k141_11_7) or (W290_S156_k141_153_211 and W290_S156_k141_153_212 and W290_S156_k141_153_213).
- ATP [cytosol] + H2O [cytosol] + Methanesulfonate [extracellular space] → ADP [cytosol] + H+ [cytosol] + Methanesulfonate [cytosol] + Phosphate [cytosol]. Methanesulfonate transport via ABC system, encoded by W290_S156_k141_73_18.
- 4 H+ [cytosol] + Sodium [cytosol] + Nicotinamide adenine dinucleotide - reduced [cytosol] + Ubiquinone-8 [cytosol] → 3 H+ [periplasm] + Sodium [periplasm] + Nicotinamide adenine dinucleotide [cytosol] + Ubiquinol-8 [cytosol]. NADH: quinone oxidoreductas, NQR-type, encoded by W290_S156_k141_126_94.
- H+ [periplasm] + Octadecanoate (n-C18:0) [periplasm] → H+ [cytosol] + Octadecanoate (n-C18:0) [cytosol]. Octadecanoate transport via proton symport, no gene assigned.
- H+ [periplasm] + Octadecenoate (n-C18:1) [periplasm] → H+ [cytosol] + Octadecenoate (n-C18:1) [cytosol]. Octadecenoate transport via proton symport, no gene assigned.
- Oxalate [extracellular space] ⇌ Oxalate [cytosol]. OXAt_1, no gene assigned.
- ATP [cytosol] + H2O [cytosol] + Phosphate [extracellular space] → ADP [cytosol] + H+ [cytosol] + 2 Phosphate [cytosol]. Phosphate transport via ABC system (EC 3.6.3.27), encoded by W290_S156_k141_105_86 or W290_S156_k141_105_87 or W290_S156_k141_105_88 or W290_S156_k141_105_94.
- Propanoyl phosphate [extracellular space] ⇌ Propanoyl phosphate [cytosol]. Propanoyl phosphate transport (transport mechanism unknown - evidence from biolog data), no gene assigned.
- ATP [cytosol] + H2O [cytosol] + Proline-histidine-glutamine tripeptide [extracellular space] → ADP [cytosol] + H+ [cytosol] + Phosphate [cytosol] + Proline-histidine-glutamine tripeptide [cytosol]. Tripeptide Opp3 transport, encoded by W290_S156_k141_11_17 and W290_S156_k141_11_18.
- ATP [cytosol] + H2O [cytosol] + L-Proline [extracellular space] → ADP [cytosol] + H+ [cytosol] + Phosphate [cytosol] + L-Proline [cytosol]. L-proline transport via ABC system, encoded by W290_S156_k141_105_40 or W290_S156_k141_10_1 or W290_S156_k141_122_46 or W290_S156_k141_122_47 or W290_S156_k141_133_97 or W290_S156_k141_78_95 or W290_S156_k141_78_96 or W290_S156_k141_84_15.
- ATP [cytosol] + H2O [cytosol] + Putrescine [extracellular space] → ADP [cytosol] + H+ [cytosol] + Phosphate [cytosol] + Putrescine [cytosol]. Putrescine transport via ABC system (EC 3.6.3.31), encoded by W290_S156_k141_10_1 or W290_S156_k141_11_1 or W290_S156_k141_78_7 or (W290_S156_k141_99_10 and W290_S156_k141_99_11 and W290_S156_k141_99_8 and W290_S156_k141_99_9).
- H+ [extracellular space] + Riboflavin C17H20N4O6 [extracellular space] → H+ [cytosol] + Riboflavin C17H20N4O6 [cytosol]. Riboflavin transport in via proton symport, encoded by W290_S156_k141_102_39.
- ATP [cytosol] + H2O [cytosol] + D-Ribose [extracellular space] → ADP [cytosol] + H+ [cytosol] + Phosphate [cytosol] + D-Ribose [cytosol]. D-ribose transport via ABC system (EC 3.6.3.17), encoded by W290_S156_k141_94_32 or (W290_S156_k141_102_200 and W290_S156_k141_102_201 and W290_S156_k141_102_202) or (W290_S156_k141_134_76 and W290_S156_k141_134_77 and W290_S156_k141_134_78).
- L-Rhamnose [extracellular space] ⇌ L-Rhamnose [cytosol]. L-Rhamnose transport (transport mechanism unknown - evidence from biolog data), no gene assigned.
- ATP [cytosol] + H2O [cytosol] + L-Rhamnose [extracellular space] → ADP [cytosol] + H+ [cytosol] + Phosphate [cytosol] + L-Rhamnose [cytosol]. L-rhamnose transport (ATP-dependent), encoded by W290_S156_k141_94_156 and W290_S156_k141_94_157.
- Phosphoenolpyruvate [cytosol] + Salicin [extracellular space] → Pyruvate [cytosol] + Salicin 6-phosphate [cytosol]. Salicin transport via PEP:Pyr PTS, encoded by W290_S156_k141_104_32 or W290_S156_k141_150_72.
- ATP [cytosol] + H2O [cytosol] + Serine-glutamine-glycine tripeptide [extracellular space] → ADP [cytosol] + H+ [cytosol] + Phosphate [cytosol] + Serine-glutamine-glycine tripeptide [cytosol]. Tripeptide transport, encoded by W290_S156_k141_133_191 or (W290_S156_k141_11_17 and W290_S156_k141_11_18).
- ATP [cytosol] + H2O [cytosol] + Iron bound extracellular staphyloferrin B [extracellular space] → ADP [cytosol] + Fe2+ [cytosol] + H+ [cytosol] + Phosphate [cytosol] + Staphyloferrin B [cytosol]. Siderophore Mediated Iron Acquisition: Staphyloferrin A transport via ABC, encoded by W290_S156_k141_150_188.
- Staphyloferrin B [cytosol] → Staphyloferrin B [extracellular space]. STFRNBt, no gene assigned.
- ATP [cytosol] + H2O [cytosol] + Iron bound extracellular staphyloferrin A [extracellular space] → ADP [cytosol] + Fe2+ [cytosol] + H+ [cytosol] + Phosphate [cytosol] + Staphyloferrin A [cytosol]. Siderophore Mediated Iron Acquisition: Staphyloferrin B transport via ABC, encoded by W290_S156_k141_150_188.
- ATP [cytosol] + H2O [cytosol] + Staphyloferrin A [cytosol] → ADP [cytosol] + H+ [cytosol] + Phosphate [cytosol] + Staphyloferrin A [extracellular space]. Siderophore Mediated Iron Acquisition: Staphyloferrin A export, encoded by W290_S156_k141_150_188.
- ATP [cytosol] + H2O [cytosol] + Spermidine [extracellular space] → ADP [cytosol] + H+ [cytosol] + Phosphate [cytosol] + Spermidine [cytosol]. Spermidine transport via ABC system (EC 3.6.3.31), encoded by W290_S156_k141_10_1 or W290_S156_k141_99_11 or W290_S156_k141_99_9.
- Phosphoenolpyruvate [cytosol] + Sucrose [extracellular space] → Pyruvate [cytosol] + Sucrose 6-phosphate [cytosol]. Sucrose transport via PEP:Pyr PTS, encoded by W290_S156_k141_103_91.
- ATP [cytosol] + H2O [cytosol] + Sulfate [extracellular space] → ADP [cytosol] + H+ [cytosol] + Phosphate [cytosol] + Sulfate [cytosol]. Sulfate transport via ABC system (EC 3.6.3.25), encoded by W290_S156_k141_100_20 or W290_S156_k141_126_183.
- ATP [cytosol] + H2O [cytosol] + Taurine [extracellular space] → ADP [cytosol] + H+ [cytosol] + Phosphate [cytosol] + Taurine [cytosol]. Taurine transport via ABC system (EC 3.6.3.36), encoded by W290_S156_k141_153_162 or W290_S156_k141_73_18 or (W290_S156_k141_10_1 and W290_S156_k141_73_18).
- Phosphoenolpyruvate [cytosol] + Trehalose [extracellular space] → Pyruvate [cytosol] + Alpha,alpha'-Trehalose 6-phosphate [cytosol]. Trehalose transport via PEP:Pyr PTS (EC 2.7.1.69), encoded by W290_S156_k141_150_98 and W290_S156_k141_77_25.
- H+ [extracellular space] + L-Tryptophan [extracellular space] → H+ [cytosol] + L-Tryptophan [cytosol]. L tryptophan reversible transport via proton symport, encoded by W290_S156_k141_118_100.
- H+ [periplasm] + Tetradecanoate (n-C14:0) [periplasm] → H+ [cytosol] + Tetradecanoate (n-C14:0) [cytosol]. Tetradecanoate transport via proton symport, no gene assigned.
- Trithionate [extracellular space] → Trithionate [periplasm]. Trithionate transport, no gene assigned.
- H+ [extracellular space] + Uracil [extracellular space] → H+ [cytosol] + Uracil [cytosol]. Uracil transport in via proton symport, encoded by W290_S156_k141_150_4 or W290_S156_k141_94_79.
- ATP [cytosol] + H2O [cytosol] + L-Valine [extracellular space] → ADP [cytosol] + H+ [cytosol] + Phosphate [cytosol] + L-Valine [cytosol]. L-valine transport via ABC system, encoded by W290_S156_k141_122_46 or W290_S156_k141_122_47 or W290_S156_k141_133_97 or W290_S156_k141_78_95 or W290_S156_k141_78_96.
- H+ [extracellular space] + L-Valine [extracellular space] → H+ [cytosol] + L-Valine [cytosol]. L valine reversible transport via proton symport, encoded by W290_S156_k141_107_30.
- H+ [extracellular space] + Xanthine [extracellular space] → H+ [cytosol] + Xanthine [cytosol]. Xanthine transport in via proton symport, encoded by W290_S156_k141_118_10 or W290_S156_k141_133_7 or W290_S156_k141_133_8.
- ATP [cytosol] + H2O [cytosol] + D-Xylose [extracellular space] → ADP [cytosol] + H+ [cytosol] + Phosphate [cytosol] + D-Xylose [cytosol]. D-xylose transport via ABC system, encoded by W290_S156_k141_94_156 and W290_S156_k141_94_157.
- H+ [extracellular space] + D-Xylose [extracellular space] → H+ [cytosol] + D-Xylose [cytosol]. D-xylose transport in via proton symport, encoded by W290_S156_k141_94_33.
- ATP [cytosol] + H2O [cytosol] + Zinc [extracellular space] → ADP [cytosol] + H+ [cytosol] + Phosphate [cytosol] + Zinc [cytosol]. Zinc transport via ABC system (EC 3.6.3.5), encoded by W290_S156_k141_102_213 or W290_S156_k141_11_21.
- R Acetoin [extracellular space] + ATP [cytosol] + H2O [cytosol] → R Acetoin [cytosol] + ADP [cytosol] + H+ [cytosol] + Phosphate [cytosol]. Acetoin transport via ABC system, encoded by W290_S156_k141_118_143 or (W290_S156_k141_125_43 and W290_S156_k141_134_44).
- R Acetoin [cytosol] + ATP [cytosol] + H2O [cytosol] → R Acetoin [extracellular space] + ADP [cytosol] + H+ [cytosol] + Phosphate [cytosol]. Acetoin efflux  via ABC system, encoded by W290_S156_k141_125_43 and W290_S156_k141_134_44.
- Co2+ [cytosol] ⇌ Co2+ [extracellular space]. Cobalt (Co+2) transport via diffusion (extracellular to cytoplasm), encoded by W290_S156_k141_118_227 or W290_S156_k141_133_43 or W290_S156_k141_150_293 or W290_S156_k141_75_108 or W290_S156_k141_99_56.
- ATP [cytosol] + Co2+ [extracellular space] + H2O [cytosol] → ADP [cytosol] + Co2+ [cytosol] + H+ [cytosol] + Phosphate [cytosol]. Cobalt transport via ABC system, encoded by W290_S156_k141_11_21 or (W290_S156_k141_103_10 and W290_S156_k141_103_11 and W290_S156_k141_103_12 and W290_S156_k141_103_13) or (W290_S156_k141_103_10 and W290_S156_k141_103_11 and W290_S156_k141_136_34 and W290_S156_k141_136_35 and W290_S156_k141_136_36).
- ATP [cytosol] + H2O [cytosol] + Nickel [extracellular space] → ADP [cytosol] + H+ [cytosol] + Nickel [cytosol] + Phosphate [cytosol]. Nickel transport via ABC system (EC 3.6.3.24), encoded by W290_S156_k141_11_21 or (W290_S156_k141_94_159 and W290_S156_k141_94_160).
- Nickel [cytosol] ⇌ Nickel [extracellular space]. Nickel transport in/out via permease(noH+), no gene assigned.

Genes: W290_S156_k141_150_72, W290_S156_k141_118_143, W290_S156_k141_125_43, W290_S156_k141_134_44, W290_S156_k141_133_191, W290_S156_k141_122_46, W290_S156_k141_122_47, W290_S156_k141_133_97, W290_S156_k141_78_95, W290_S156_k141_78_96, W290_S156_k141_104_32, W290_S156_k141_94_32, W290_S156_k141_94_33, W290_S156_k141_94_36, W290_S156_k141_78_94, W290_S156_k141_133_96, W290_S156_k141_102_193, W290_S156_k141_103_4, W290_S156_k141_84_15, W290_S156_k141_105_39, W290_S156_k141_99_57, W290_S156_k141_99_58, W290_S156_k141_118_227, W290_S156_k141_133_43, W290_S156_k141_150_293, W290_S156_k141_75_108, W290_S156_k141_99_56, W290_S156_k141_11_21, W290_S156_k141_103_10, W290_S156_k141_103_11, W290_S156_k141_103_12, W290_S156_k141_103_13, W290_S156_k141_136_34, W290_S156_k141_136_35, W290_S156_k141_136_36, W290_S156_k141_104_49, W290_S156_k141_141_3, W290_S156_k141_133_99, W290_S156_k141_78_7, W290_S156_k141_133_33, W290_S156_k141_94_158, W290_S156_k141_94_160, W290_S156_k141_134_11, W290_S156_k141_134_12, W290_S156_k141_134_13, W290_S156_k141_134_14, W290_S156_k141_150_188, W290_S156_k141_150_187, W290_S156_k141_75_115, W290_S156_k141_75_118, W290_S156_k141_150_53, W290_S156_k141_150_55, W290_S156_k141_100_40, W290_S156_k141_100_41, W290_S156_k141_102_183, W290_S156_k141_102_184, W290_S156_k141_102_100, W290_S156_k141_102_101, W290_S156_k141_102_99, W290_S156_k141_102_185, W290_S156_k141_102_186, W290_S156_k141_102_187, W290_S156_k141_102_188, W290_S156_k141_103_114, W290_S156_k141_103_115, W290_S156_k141_103_116, W290_S156_k141_103_117, W290_S156_k141_105_102, W290_S156_k141_105_103, W290_S156_k141_105_104, W290_S156_k141_105_105, W290_S156_k141_126_152, W290_S156_k141_126_153, W290_S156_k141_126_154, W290_S156_k141_126_156, W290_S156_k141_94_156, W290_S156_k141_94_157, W290_S156_k141_108_17, W290_S156_k141_108_18, W290_S156_k141_108_19, W290_S156_k141_126_147, W290_S156_k141_133_208, W290_S156_k141_133_210, W290_S156_k141_153_197, W290_S156_k141_153_198, W290_S156_k141_153_199, W290_S156_k141_103_91, W290_S156_k141_150_91, W290_S156_k141_78_159, W290_S156_k141_122_89, W290_S156_k141_150_312, W290_S156_k141_103_40, W290_S156_k141_150_168, W290_S156_k141_150_60, W290_S156_k141_150_62, W290_S156_k141_150_156, W290_S156_k141_150_159, W290_S156_k141_105_191, W290_S156_k141_122_78, W290_S156_k141_94_25, W290_S156_k141_10_1, W290_S156_k141_77_99, W290_S156_k141_94_159, W290_S156_k141_107_30, W290_S156_k141_134_71, W290_S156_k141_134_72, W290_S156_k141_134_73, W290_S156_k141_133_65, W290_S156_k141_78_40, W290_S156_k141_73_18, W290_S156_k141_107_31, W290_S156_k141_134_7, W290_S156_k141_153_63, W290_S156_k141_150_170, W290_S156_k141_150_171, W290_S156_k141_150_172, W290_S156_k141_94_50, W290_S156_k141_94_51, W290_S156_k141_94_52, W290_S156_k141_103_100, W290_S156_k141_133_100, W290_S156_k141_134_8, W290_S156_k141_73_10, W290_S156_k141_73_11, W290_S156_k141_73_9, W290_S156_k141_105_96, W290_S156_k141_153_85, W290_S156_k141_153_191, W290_S156_k141_153_190, W290_S156_k141_153_192, W290_S156_k141_105_17, W290_S156_k141_11_4, W290_S156_k141_11_6, W290_S156_k141_11_5, W290_S156_k141_11_7, W290_S156_k141_153_211, W290_S156_k141_153_212, W290_S156_k141_153_213, W290_S156_k141_126_94, W290_S156_k141_105_86, W290_S156_k141_105_87, W290_S156_k141_105_88, W290_S156_k141_105_94, W290_S156_k141_11_17, W290_S156_k141_11_18, W290_S156_k141_105_40, W290_S156_k141_11_1, W290_S156_k141_99_10, W290_S156_k141_99_11, W290_S156_k141_99_8, W290_S156_k141_99_9, W290_S156_k141_102_39, W290_S156_k141_102_200, W290_S156_k141_102_201, W290_S156_k141_102_202, W290_S156_k141_134_76, W290_S156_k141_134_77, W290_S156_k141_134_78, W290_S156_k141_100_20, W290_S156_k141_126_183, W290_S156_k141_153_162, W290_S156_k141_150_98, W290_S156_k141_77_25, W290_S156_k141_118_100, W290_S156_k141_150_4, W290_S156_k141_94_79, W290_S156_k141_118_10, W290_S156_k141_133_7, W290_S156_k141_133_8, W290_S156_k141_102_213